A KEGG organism pathway
Organism: Chlamydia trachomatis G/9301 (Prokaryotes > Bacteria > Chlamydiota > Chlamydia)
Projected from a reference pathway through KEGG orthologs, so not all of it need apply to this organism.

Reactions
* L-Aspartate => 4-Phospho-L-aspartate. ATP + L-Aspartate <=> ADP + 4-Phospho-L-aspartate (R00480, EC 2.7.2.4). Catalysed by aspartate kinase: CTG9301_01875.
* Pyruvate + L-Aspartate 4-semialdehyde => (2S,4S)-4-Hydroxy-2,3,4,5-tetrahydrodipicolinate. L-Aspartate 4-semialdehyde + Pyruvate <=> (2S,4S)-4-Hydroxy-2,3,4,5-tetrahydrodipicolinate + H2O (R10147, EC 4.3.3.7). Catalysed by 4-hydroxy-tetrahydrodipicolinate synthase: CTG9301_01870.
* (2S,4S)-4-Hydroxy-2,3,4,5-tetrahydrodipicolinate => 2,3,4,5-Tetrahydrodipicolinate. 2,3,4,5-Tetrahydrodipicolinate + NAD+ + H2O <=> (2S,4S)-4-Hydroxy-2,3,4,5-tetrahydrodipicolinate + NADH + H+ (R04198, EC 1.17.1.8). Catalysed by 4-hydroxy-tetrahydrodipicolinate reductase: CTG9301_01885.
* (2S,4S)-4-Hydroxy-2,3,4,5-tetrahydrodipicolinate => 2,3,4,5-Tetrahydrodipicolinate. 2,3,4,5-Tetrahydrodipicolinate + NADP+ + H2O <=> (2S,4S)-4-Hydroxy-2,3,4,5-tetrahydrodipicolinate + NADPH + H+ (R04199, EC 1.17.1.8). Catalysed by 4-hydroxy-tetrahydrodipicolinate reductase: CTG9301_01885.

Other genes on the map
* CTG9301_01880: aspartate-semialdehyde dehydrogenase [K00133; EC 1.2.1.11]

Name of this pathway: Monobactam biosynthesis - Chlamydia trachomatis G/9301
KEGG pathway ctv00261
Class: Metabolism > Biosynthesis of other secondary metabolites

Monobactams are beta-lactam antibiotics containing a monocyclic beta-lactam nucleus, which is structurally different from penicillin and cephalosporin core structures with another fused ring. This diagram shows biosynthesis of nocardicin A, a naturally occurring monobactam, via the pentapeptide formed by condensation of L-4-hydroxyphenylglycine (L-pHPG), L-arginine and L-serine. Other naturally occurring monobactams are also shown but the biosynthetic pathway is not yet fully characterized. Sulfazecin and other 3-aminomonobactamic acid derivatives are derived from serine or threonine, and tabtoxinine-beta-lactam is a phytotoxin. Aztreonam, a synthetic monobactam originally isolated as SQ 26,180 from Chromobacterium violaceum, is the first clinically used monobactam.
